Tyrosine metabolism in Shigella dysenteriae 155 74
Subsystem of AGORA2 Shigella dysenteriae 155 74, a genome-scale metabolic model of Shigella dysenteriae 155 74, version 2.01. It holds 14 reactions and 15 genes.

- 3-Hydroxyphenylacetate + H+ + NADH + O2 => (3,4-dihydroxyphenyl)acetate + H2O + NAD+ in the cytosol. 3-Hydroxyphenylacetate,NADH:oxygen oxidoreductase (3-hydroxylating) (EC 1.14.13.3), encoded by SD15574_RS00485. MetaNetX MNXR15304.
- (3,4-dihydroxyphenyl)acetate + O2 => 5-Carboxymethyl-2-hydroxymuconate semialdehyde + H+ in the cytosol. 3,4-dihydroxyphenylacetate 2,3-dioxygenase (EC 1.13.11.15), encoded by SD15574_RS00455. MetaNetX MNXR56777.
- 5-Carboxymethyl-2-hydroxymuconate semialdehyde + H2O + NAD+ => 5-Carboxymethyl-2-hydroxymuconate + 2 H+ + NADH in the cytosol. 4 carboxy 2 hydroxymuconate 6 semialdehyde dehydrogenase (EC 1.1.1.312), encoded by SD15574_RS00450. MetaNetX MNXR56603.
- 5-Carboxymethyl-2-hydroxymuconate <=> 5-Carboxy-2-oxohept-3-enedioate in the cytosol. 5 carboxymethyl 2 hydroxymuconate delta isomerase (EC 5.3.3.10), encoded by SD15574_RS00460. MetaNetX MNXR81415.
- 5-Carboxy-2-oxohept-3-enedioate + H+ => 2-Hydroxyhepta-2-4-dienedioate + CO2 in the cytosol. 5 carboxy 2 oxohept 3 enedioate decarboxylation (EC 4.1.1.68), encoded by SD15574_RS00445. MetaNetX MNXR85217.
- 2-Hydroxyhepta-2-4-dienedioate <=> 2-Oxohept-3-ene-1,7-dioate in the cytosol. 2-hydroxyhepta-2,4-diene-1,7-dioate isomerase (EC 4.1.1.68), encoded by SD15574_RS00445. MetaNetX MNXR85184.
- 2-Oxohept-3-ene-1,7-dioate + H2O => 2,4-Dihydroxyhept-2-enedioate in the cytosol. 2-oxo-hept-3-ene-1,7-dioate hydratase (EC 4.2.1.-), encoded by SD15574_RS00465. MetaNetX MNXR83522.
- 2,4-Dihydroxyhept-2-enedioate => Pyruvate + Succinic semialdehyde in the cytosol. 2,4-dihydroxyhept-2-ene-1,7-dioic acid aldolase (EC 4.1.2.52), encoded by SD15574_RS00470. MetaNetX MNXR59271.
- 4-hydroxyphenylacetate + H+ + NADH + O2 => (3,4-dihydroxyphenyl)acetate + H2O + NAD+ in the cytosol. 4-hydroxyphenylacetate,nadh[c]:oxygen oxidoreductase (3-hydroxylating) (EC 1.14.13.3), encoded by SD15574_RS00485. MetaNetX MNXR72011.
- L-Arogenate + NAD+ <=> CO2 + NADH + L-tyrosine in the cytosol. Arogenate dehydrogenase (NAD+) (EC 1.3.1.43), encoded by 766142.3.3061_10_23.peg. MetaNetX MNXR7251.
- S-Adenosyl-L-methionine + NADPH + L-tyrosine <=> 5-Deoxyadenosine + H+ + Iminoglycine + L-methionine + NADP+ + p-Cresol in the cytosol. 2-iminoacetate synthase, encoded by 766142.3.4408.peg.
- 2-Oxoglutarate + L-tyrosine <=> 3-(4-hydroxyphenyl)pyruvate + L-glutamate in the cytosol. Tyrosine Transaminase (EC 2.6.1.1, 2.6.1.5, 2.6.1.57, 2.6.1.9), encoded by 766142.3.1317_21.peg or 766142.3.1768_21.peg or 766142.3.2294_20.peg or 766142.3.4929_16.peg or 766142.3.5267_21.peg. KEGG R00734; MetaNetX MNXR105000.
- NAD+ + Prephenate => 3-(4-hydroxyphenyl)pyruvate + CO2 + NADH in the cytosol. prephenate dehydrogenase (EC 1.3.1.12), encoded by 766142.3.3061_10_23.peg. MetaNetX MNXR4402.
- NADP+ + Prephenate => 3-(4-hydroxyphenyl)pyruvate + CO2 + NADPH in the cytosol. PrephenateNADP+ oxidoreductase(decarboxylating) (EC 1.3.1.13), encoded by SD15574_RS09825. MetaNetX MNXR4403.